1787.14 (emmamglass/ProbioticsAndWomensHealth): Fructose and mannose metabolism
Organism: Mycobacterium szulgai
14 reactions and 22 genes.
The model file names no subsystems; reactions are grouped by the subsystem or pathway that their identifiers have in BiGG, VMH, KEGG or MetaCyc, so a group may be only a fragment of its pathway.
The model names genes by KEGG entries, such as mid:MIP_06254. These are probably homologs, not this organism's own genes.

reaction | equation | compartment | EC | gene rule | PMID
rxn32754_c: D-Mannose 6-phosphate 1,6-phosphomutase | D-Mannose1-phosphate <=> D-mannose-6-phosphate | cytosol | 5.4.2.8 | mid:MIP_06254 or mtur:CFBS_3446 | -
rxn32684_c: D-mannose-6-phosphate aldose-ketose-isomerase | D-mannose-6-phosphate <=> 6-O-phosphonato-beta-D-fructofuranose | cytosol | 5.3.1.8 | vma:VAB18032_09665 or mcv:BN43_60264 | -
rxn32658_c: ATP:D-fructose 6-phosphotransferase | D-Fructose + ATP <=> 6-O-phosphonato-beta-D-fructofuranose + ADP + H+ | cytosol | 2.7.1.1, 2.7.1.4 | mhad:B586_06190 or micg:GJV80_01630 | -
rxn15298_c: Diphosphate:Beta-D-Fructose-6-Phosphate 1-Phosphotransferase | PPi + 6-O-phosphonato-beta-D-fructofuranose <=> Phosphate + H+ + 1,6-di-O-phosphonato-beta-D-fructofuranose | cytosol | 2.7.1.90 | mkn:MKAN_23490 | -
rxn38459_c: D-Fructose 1-phosphate D-glyceraldehyde-3-phosphate-lyase | D-fructose-1-phosphate <=> Glycerone-phosphate + D-Glyceraldehyde | cytosol | 4.1.2.13 | mkn:MKAN_17620 or mav:MAV_5271 | -
rxn31851_c: L-Fuculose-1-Phosphate Lactaldehyde-Lyase | L-Fuculose1-phosphate <=> L-Lactaldehyde + Glycerone-phosphate | cytosol | 4.1.2.17 | apn:Asphe3_40730 or mul:MUL_0822 or mkn:MKAN_26280 | -
rxn00629_c: D-Mannitol:NAD+ 2-oxidoreductase | D-Mannitol + NAD <=> NADH + H+ + D-Fructose | cytosol | 1.1.1.11, 1.1.1.124, 1.1.1.138 | mmi:MMAR_0571 | -
rxn00634_c: D-Glucitol:NAD+ 2-oxidoreductase | Sorbitol + NAD <=> NADH + H+ + D-Fructose | cytosol | 1.1.1.124, 1.1.1.138, 1.1.1.14 | bsol:FSW04_02200 or mav:MAV_5122 or bcoh:BC6307_19015 | -
rxn15088_c: beta-D-Fructan fructohydrolase | Levan + H2O <=> D-Fructose | cytosol | 3.2.1.80 | marf:CJ739_2575 | -
rxn08113_c: D-Allose-6-Phosphate Aldose-Ketose-Isomerase | D-Allose 6-phosphate <=> Allulose 6-phosphate | cytosol | 5.3.1.- | mcz:BN45_50848 | -
rxn33633_c: Mannose-1-Phosphate Guanylyltransferase | GTP + D-Mannose1-phosphate => PPi + GDP-mannose | cytosol | 2.7.7.13 | mkn:MKAN_21180 | -
rxn38114_c: GDP-D-mannose 4,6-dehydratase | GDP-mannose => H2O + GDP-4-dehydro-D-rhamnose | cytosol | 4.2.1.47 | mtu:Rv1511 | -
rxn32399_c: GDP-L-fucose synthase | GDP-4-dehydro-D-rhamnose + NADPH + H+ <=> GDP-L-fucose + NADP | cytosol | 1.1.1.271 | mtu:Rv1512 | -
rxn02676_c: L-Rhamnonate hydro-lyase | L-Rhamnonate => 2-Dehydro-3-deoxy-L-rhamnonate + H2O | cytosol | 4.2.1.90 | bac:BamMC406_6282 | -